Path2Models BMID000000140869: Vitamin B6 metabolism
Organism: Mycobacterium marinum (strain ATCC BAA-535 / M)
16 reactions and 10 genes.
The model assigns no subsystems; reactions are grouped by the KEGG pathway of their KEGG reaction, so a group may be only a fragment of its pathway. Arrows are two-way because the pipeline did not curate directions.

reaction | equation | compartment | EC | gene rule | PMID
Pyridoxamine-5'-phosphate:oxygen oxidoreductase (deaminating) | H2O + pyridoxamine 5'-phosphate(1-) + dioxygen <-> NH4(+) + pyridoxal 5'-phosphate + hydrogen peroxide | intracellular | 1.4.3.5 | MMAR_4642 or MetaCyc_GJOB_236_MONOMER or MetaCyc_GJOB_4143_MONOMER or MetaCyc_GJOB_4677_MONOMER | -
Pyridoxamine:oxygen oxidoreductase (deaminating) | H2O + dioxygen + pyridoxaminium(1+) <-> NH4(+) + hydrogen peroxide + pyridoxal | intracellular | 1.4.3.5 | MMAR_4642 | -
Pyridoxine:oxygen oxidoreductase (deaminating) | dioxygen + pyridoxine <-> hydrogen peroxide + pyridoxal | intracellular | 1.1.3.12, 1.4.3.5 | MMAR_4642 | -
Pyridoxine:NADP+ 4-oxidoreductase | H(+) + pyridoxal + NADPH <-> pyridoxine + NADP(+) | intracellular | 1.1.1.65 | MMAR_4642 | -
ATP:pyridoxine 5'-phosphotransferase | H(+) + pyridoxine 5'-phosphate(2-) + ADP <-> ATP + pyridoxine | intracellular | 2.7.1.-, 2.7.1.35 | - | -
ATP:pyridoxal 5'-phosphotransferase | H(+) + pyridoxal 5'-phosphate + ADP <-> ATP + pyridoxal | intracellular | 2.7.1.35 | - | -
Pyridoxal 5-phosphate synthase | H(+) + pyridoxal 5'-phosphate + 3 H2O + L-glutamate + phosphate <-> D-ribulose 5-phosphate(2-) + L-glutamine zwitterion + D-glyceraldehyde 3-phosphate | intracellular | 4.3.3.6 | MMAR_2096 or MMAR_2094 | -
Pyridoxine 5-phosphate:oxygen oxidoreductase | dioxygen + pyridoxine 5'-phosphate(2-) <-> pyridoxal 5'-phosphate + hydrogen peroxide | intracellular | 1.4.3.5 | MMAR_4642 or MetaCyc_GJOB_236_MONOMER or MetaCyc_GJOB_4143_MONOMER or MetaCyc_GJOB_4677_MONOMER | -
ATP:pyridoxal 5'-phosphotransferase | H(+) + pyridoxamine 5'-phosphate(1-) + ADP <-> ATP + pyridoxaminium(1+) | intracellular | 2.7.1.35 | - | -
R07406 | 2 H(+) + (2S)-2-amino-3-oxo-4-(phosphonatooxy)butanoate <-> 3-ammonio-2-oxopropyl phosphate(1-) + CO(2) | intracellular | 1.1.1.262 | - | -
pyridoxine 5'-phosphate synthase | H(+) + 2 H2O + pyridoxine 5'-phosphate(2-) + phosphate <-> 3-ammonio-2-oxopropyl phosphate(1-) + 1-deoxy-D-xylulose 5-phosphate(2-) | intracellular | 2.6.99.2 | - | -
O-Phospho-4-hydroxy-L-threonine phospho-lyase (adding water) | H2O + 4-(phosphonooxy)-L-threonine <-> 4-hydroxy-L-threonine + phosphate | intracellular | 4.2.3.1 | MMAR_4102 | -
O-Phospho-4-hydroxy-L-threonine:2-oxoglutarate aminotransferase | 2-oxoglutarate + 4-(phosphonooxy)-L-threonine <-> (R)-3-hydroxy-2-oxo-4-(phosphonatoooxy)butanoate + L-glutamate | intracellular | 2.6.1.52 | MMAR_4648 or MetaCyc_GJOB_4683_MONOMER | -
4-phospho-D-erythronate:NAD+ 2-oxidoreductase | H(+) + NADH(2-) + (R)-3-hydroxy-2-oxo-4-(phosphonatoooxy)butanoate <-> 4-O-phosphonato-D-erythronate(3-) + NAD(+) | intracellular | 1.1.1.290 | - | -
D-erythrose 4-phosphate:NAD+ oxidoreductase | H2O + D-erythrose 4-phosphate(2-) + NAD(+) <-> 2 H(+) + NADH(2-) + 4-O-phosphonato-D-erythronate(3-) | intracellular | 1.2.1.72 | MetaCyc_GJOB_2254_MONOMER | -
NAD-dependent threonine 4-phosphate dehydrogenase | 2 H(+) + NADH(2-) + (2S)-2-amino-3-oxo-4-(phosphonatooxy)butanoate <-> 4-(phosphonooxy)-L-threonine + NAD(+) | intracellular | 1.1.1.262 | - | -

Genes: MMAR_2096, MMAR_2094, MMAR_4642, MetaCyc_GJOB_236_MONOMER, MetaCyc_GJOB_4143_MONOMER, MetaCyc_GJOB_4677_MONOMER, MMAR_4102, MMAR_4648, MetaCyc_GJOB_4683_MONOMER, MetaCyc_GJOB_2254_MONOMER